One subsystem of SRR9206504.asm1 (Gibbons-Lab/2021_microbiome_course_data), a genome-scale metabolic model of an organism or community that the file does not name: 18 reactions and 19 genes.
The model file names no subsystems; reactions are grouped by the subsystem or pathway that their identifiers have in BiGG, VMH, KEGG or MetaCyc, so a group may be only a fragment of its pathway.

- 2-Amino-4-hydroxy-6-(erythro-1,2,3-trihydroxypropyl)dihydropteridine triphosphate + 3 H2O → Dihydroneopterin + 2 H+ + 3 Phosphate in the cytosol. Alkaline phosphatase  Dihydroneopterin (EC 3.1.3.1), encoded by k141_82_351.
- Folate + NADPH + H+ → 7,8-Dihydrofolate + NADP+ in the cytosol. Folate reductase (EC 1.5.1.3), encoded by k141_33_106.
- 5-Formiminotetrahydrofolate + 2 H+ → 5,10-Methenyltetrahydrofolate + Ammonium in the cytosol. Formimidoyltransferase cyclodeaminase reversible (EC 4.3.1.4), encoded by k141_24_67.
- H2O + 5,10-Methenyltetrahydrofolate ⇌ 10-Formyltetrahydrofolate + H+ in the cytosol. Methenyltetrahydrofolate cyclohydrolase (EC 1.5.1.15, 3.5.4.9), encoded by k141_24_69 or k141_53_27 or k141_85_139.
- 10-Formyltetrahydrofolate + H2O → Formate + H+ + 5,6,7,8-Tetrahydrofolate in the cytosol. Formyltetrahydrofolate deformylase (EC 3.5.1.10), encoded by k141_34_26.
- ATP + Formate + 5,6,7,8-Tetrahydrofolate → 10-Formyltetrahydrofolate + ADP + Phosphate in the cytosol. Formate-tetrahydrofolate ligase (EC 6.3.4.3), encoded by k141_53_27 or k141_85_139.
- Glycine + NAD+ + 5,6,7,8-Tetrahydrofolate → CO2 + 5,10-Methylenetetrahydrofolate + NADH + Ammonium in the cytosol. Glycine Cleavage System (EC 1.4.4.2, 1.8.1.4, 2.1.2.10), encoded by k141_11_80 or (k141_11_80 and k141_39_99 and k141_66_97 and k141_86_274).
- 5,10-Methylenetetrahydrofolate + NADP+ ⇌ 5,10-Methenyltetrahydrofolate + NADPH in the cytosol. Methylenetetrahydrofolate dehydrogenase (NADP) (EC 1.5.1.5), encoded by k141_53_27 or k141_85_139.
- H2O + 5,10-Methenyltetrahydrofolate → 10-Formyltetrahydrofolate + H+ in the cytosol. Methenyltetrahydrofolate cyclohydrolase (EC 1.5.1.15, 3.5.4.9), encoded by k141_85_139.
- H2O + 5,10-Methenyltetrahydrofolate → 5-Formyltetrahydrofolate + H+ in the cytosol. Tetrahydrofolate aminomethyltransferase (EC 2.1.2.10), encoded by k141_53_26.
- 5-Formyltetrahydrofolate + H+ → H2O + 5,10-Methenyltetrahydrofolate in the cytosol. Aminomethyltransferase (EC 2.1.2.10), encoded by k141_39_99.
- 5-Formyltetrahydrofolate + ATP → ADP + 5,10-Methenyltetrahydrofolate + Phosphate in the cytosol. 5 formethyltetrahydrofolate cyclo ligase (EC 6.3.3.2), encoded by k141_21_33.
- 5-Formyltetrahydrofolate + L-Glutamate → N-Formyl-L-glutamate + 5,6,7,8-Tetrahydrofolate in the cytosol. 5-Formyltetrahydrofolate (EC 2.1.2.5), encoded by k141_24_67.
- 5,10-Methylenetetrahydrofolate + NAD+ → 5,10-Methenyltetrahydrofolate + NADH in the cytosol. Methylenetetrahydrofolate dehydrogenase  NAD (EC 1.5.1.15), encoded by k141_28_5 or k141_85_139.
- 2 H+ + 5,10-Methylenetetrahydrofolate + NADH → 5-Methyltetrahydrofolate + NAD+ in the cytosol. 5,10-methylenetetrahydrofolate reductase (NADH) (EC 1.5.1.20), encoded by k141_82_479.
- 2 H+ + 5,10-Methylenetetrahydrofolate + NADPH → 5-Methyltetrahydrofolate + NADP+ in the cytosol. 5 10 methylenetetrahydrofolatereductase  NADPH (EC 1.5.1.20), encoded by k141_10_61 or k141_82_479.
- 2 Amino 4 hydroxy 6 hydroxymethyl 7 8 dihydropteridine + ATP → 2 Amino 4 hydroxy 6 hydroxymethyl 7 8 dihydropteridine diphosphate + AMP + H+ in the cytosol. 2-amino-4-hydroxy-6-hydroxymethyldihydropteridine diphosphokinase, encoded by k141_66_72 or k141_82_295 or k141_91_67.
- 2 Amino 4 hydroxy 6 hydroxymethyl 7 8 dihydropteridine diphosphate + 4-Aminobenzoate → Dihydropteroate + Diphosphate in the cytosol. Dihydropteroate synthase (EC 2.5.1.15), encoded by k141_82_295.

Subsystem: Folate Metabolism